One subsystem of Path2Models BMID000000140774, a genome-scale metabolic model of Enterobacter cloacae subsp. cloacae (strain ATCC 13047 / DSM 30054 / NBRC 13535 / NCDC 279-56): 17 reactions and 10 genes.
The model assigns no subsystems; reactions are grouped by the KEGG pathway of their KEGG reaction, so a group may be only a fragment of its pathway. Arrows are two-way because the pipeline did not curate directions.

1. Pyridoxamine-5'-phosphate:oxygen oxidoreductase (deaminating), EC 1.4.3.5
   H2O + pyridoxamine 5'-phosphate(1-) + dioxygen <=> NH4(+) + pyridoxal 5'-phosphate + hydrogen peroxide  (intracellular)
   Genes: ECL_02317

2. Pyridoxamine:oxygen oxidoreductase (deaminating), EC 1.4.3.5
   H2O + dioxygen + pyridoxaminium(1+) <=> NH4(+) + hydrogen peroxide + pyridoxal  (intracellular)
   Genes: ECL_02317

3. ATP:pyridoxal 5'-phosphotransferase, EC 2.7.1.35
   H(+) + pyridoxal 5'-phosphate + ADP <=> ATP + pyridoxal  (intracellular)
   Genes: ECL_02315 or ECL_03748

4. Pyridoxine:oxygen oxidoreductase (deaminating), EC 1.1.3.12, 1.4.3.5
   dioxygen + pyridoxine <=> hydrogen peroxide + pyridoxal  (intracellular)
   Genes: ECL_02317

5. Pyridoxine:NADP+ 4-oxidoreductase, EC 1.1.1.65
   H(+) + pyridoxal + NADPH <=> pyridoxine + NADP(+)  (intracellular)
   Genes: ECL_02317

6. ATP:pyridoxine 5'-phosphotransferase, EC 2.7.1.-, 2.7.1.35
   H(+) + pyridoxine 5'-phosphate(2-) + ADP <=> ATP + pyridoxine  (intracellular)
   Genes: ECL_02315 or ECL_03748

7. pyridoxine-5'-phosphate phosphohydrolase, EC 3.1.3.74
   H2O + pyridoxine 5'-phosphate(2-) <=> pyridoxine + phosphate  (intracellular)
   Genes: ECL_02315 or ECL_03748

8. pyridoxal-5'-phosphate phosphohydrolase, EC 3.1.3.74
   pyridoxal + phosphate <=> pyridoxal 5'-phosphate + H2O  (intracellular)
   Genes: ECL_02315 or ECL_03748

9. Pyridoxine 5-phosphate:oxygen oxidoreductase, EC 1.4.3.5
   dioxygen + pyridoxine 5'-phosphate(2-) <=> pyridoxal 5'-phosphate + hydrogen peroxide  (intracellular)
   Genes: ECL_02317

10. ATP:pyridoxal 5'-phosphotransferase, EC 2.7.1.35
   H(+) + pyridoxamine 5'-phosphate(1-) + ADP <=> ATP + pyridoxaminium(1+)  (intracellular)
   Genes: ECL_02315 or ECL_03748

11. pyridoxamine-5'-phosphate phosphohydrolase, EC 3.1.3.74
   H2O + pyridoxamine 5'-phosphate(1-) <=> pyridoxaminium(1+) + phosphate  (intracellular)
   Genes: ECL_02315 or ECL_03748

12. pyridoxine 5'-phosphate synthase, EC 2.6.99.2
   H(+) + 2 H2O + pyridoxine 5'-phosphate(2-) + phosphate <=> 3-ammonio-2-oxopropyl phosphate(1-) + 1-deoxy-D-xylulose 5-phosphate(2-)  (intracellular)
   Genes: ECL_03902

13. O-Phospho-4-hydroxy-L-threonine phospho-lyase (adding water), EC 4.2.3.1
   H2O + 4-(phosphonooxy)-L-threonine <=> 4-hydroxy-L-threonine + phosphate  (intracellular)
   Genes: ECL_00816

14. NAD-dependent threonine 4-phosphate dehydrogenase, EC 1.1.1.262
   2 H(+) + NADH(2-) + (2S)-2-amino-3-oxo-4-(phosphonatooxy)butanoate <=> 4-(phosphonooxy)-L-threonine + NAD(+)  (intracellular)
   Genes: ECL_00850 or ECL_01996

15. 4-phospho-D-erythronate:NAD+ 2-oxidoreductase, EC 1.1.1.290
   H(+) + NADH(2-) + (R)-3-hydroxy-2-oxo-4-(phosphonatoooxy)butanoate <=> 4-O-phosphonato-D-erythronate(3-) + NAD(+)  (intracellular)
   Genes: ECL_03669

16. D-erythrose 4-phosphate:NAD+ oxidoreductase, EC 1.2.1.72
   H2O + D-erythrose 4-phosphate(2-) + NAD(+) <=> 2 H(+) + NADH(2-) + 4-O-phosphonato-D-erythronate(3-)  (intracellular)
   Genes: ECL_04247

17. O-Phospho-4-hydroxy-L-threonine:2-oxoglutarate aminotransferase, EC 2.6.1.52
   2-oxoglutarate + 4-(phosphonooxy)-L-threonine <=> (R)-3-hydroxy-2-oxo-4-(phosphonatoooxy)butanoate + L-glutamate  (intracellular)
   Genes: ECL_02746

Genes: ECL_02317, ECL_02315, ECL_03748, ECL_00816, ECL_00850, ECL_01996, ECL_02746, ECL_03669, ECL_04247, ECL_03902

Subsystem: Vitamin B6 metabolism